EMBL GEMs Cloacibacillus evryensis DSM 19522, a genome-scale metabolic model of Cloacibacillus evryensis DSM 19522: subsystems with one or two reactions
The model file names no subsystems; reactions are grouped by the subsystem or pathway that their identifiers have in BiGG, VMH, KEGG or MetaCyc, so a group may be only a fragment of its pathway.

PHAs Metabolism
1. 3 Hydroxyacyl ACPCoA Transacylase
   (R)-3-Hydroxyoctanoyl-[acyl-carrier protein] + CoA <-> Acyl carrier protein + (R)-Hydroxyoctanoyl-CoA  (cytosol)
2. 3R  3 Hydroxyacyl CoANADP oxidoreductase, EC 1.1.1.36
   3-Oxooctanoyl-CoA + H+ + NADPH <-> NADP+ + (R)-Hydroxyoctanoyl-CoA  (cytosol)

Aromatic Compounds Degradation, B Ketoadipate pathway
1. 3-oxoadipate CoA-transferase, EC 2.8.3.6
   Succinyl-CoA + 3-Oxoadipate -> 3-Oxoadipyl-CoA + Succinate  (cytosol)

Benzoate degradation
1. 3-oxoadipyl-CoA thiolase, EC 2.3.1.174
   CoA + 3-Oxoadipyl-CoA -> Acetyl-CoA + Succinyl-CoA  (cytosol)
   Genes: CLOEV_RS00630 [WP_034441316_1]

Aminosugars metabolism
1. Phosphoacetylglucosamine mutase, EC 5.4.2.3
   N-Acetyl-D-glucosamine 6-phosphate <-> N-Acetyl-D-glucosamine 1-phosphate  (cytosol)

Carbohydrate Metabolism
1. Acetolactate decarboxylase, EC 4.1.1.5
   (S)-2-Acetolactate + H+ -> CO2 + R Acetoin  (cytosol)

Nucleotides
1. Adenylate kinase (d form)
   DAMP + DATP <-> 2 DADP  (cytosol)
   Genes: CLOEV_RS04975 [WP_034442294_1]

Thiamine metabolism
1. 4 amino 5 hydroxymethyl 2 methylpyrimidine synthetase
   5-amino-1-(5-phospho-D-ribosyl)imidazole + 2 H+ -> 4-Amino-5-hydroxymethyl-2-methylpyrimidine + Glycolaldehyde + Phosphate  (cytosol)
   Genes: thiC [WP_034444121_1]

IMP Biosynthesis
1. Phosphoribosylaminoimidazole carboxylase, EC 4.1.1.21
   5-amino-1-(5-phospho-D-ribosyl)imidazole + CO2 <-> 5-amino-1-(5-phospho-D-ribosyl)imidazole-4-carboxylate + H+  (cytosol)
   Genes: purE [WP_008711476_1]

Stickland Reaction
1. D-alanine transaminase, EC 2.6.1.21
   2-Oxoglutarate + D-Alanine <-> D-Glutamate + Pyruvate  (cytosol)
   Genes: CLOEV_RS07235 [WP_034442803_1]

Redox Metabolism
1. Aldehyde dehydrogenase  formaldehyde  NAD, EC 1.2.1.46
   Formaldehyde + H2O + NAD+ -> Formate + 2 H+ + NADH  (cytosol)
   Genes: CLOEV_RS00310 [WP_034441239_1]
2. Formyl coa hydrolase, EC 3.1.2.10
   Formyl-CoA + H2O -> CoA + Formate + H+  (cytosol)

Tryptophan metabolism
1. Aldehyde dehydrogenase (indole-3-acetaldehyde, NAD), EC 1.2.1.3
   H2O + NAD+ + Indole 3 acetaldehyde -> 2 H+ + NADH + Indole 3 acetate  (cytosol)
2. Tryptophan transaminase, EC 2.6.1.27
   2-Oxoglutarate + L-Tryptophan <-> L-Glutamate + Indolepyruvate  (cytosol)
   Genes: CLOEV_RS01700 [WP_008709016_1] or CLOEV_RS04085 [WP_008710763_1] or CLOEV_RS04795 [WP_008710967_1] or CLOEV_RS09930 [WP_008712599_1] or CLOEV_RS03540 [WP_034441962_1]

Purine metabolism
1. Allantoin transport in via proton symport
   Allantoin [extracellular space] + H+ [extracellular space] <-> Allantoin [cytosol] + H+ [cytosol]
2. Deoxyadenosine kinase, EC 2.7.1.76
   ATP + Deoxyadenosine -> ADP + DAMP + H+  (cytosol)

Alanine, aspartate and glutamate metabolism
1. Aspartate 4-decarboxylase, EC 4.1.1.12
   L-Aspartate + H+ -> L-Alanine + CO2  (cytosol)
   Genes: CLOEV_RS00870 [WP_034441359_1]
2. Serine-pyruvate aminotransferase, EC 2.6.1.51
   Pyruvate + L-Serine <-> L-Alanine + Hydroxypyruvate  (cytosol)
   Genes: WP_034446138.1

Glycine, serine and threonine metabolism
1. Betaine-aldehyde dehydrogenase, EC 1.2.1.8
   Betaine aldehyde + H2O + NAD+ -> Glycine betaine + 2 H+ + NADH  (cytosol)
   Genes: CLOEV_RS00310 [WP_034441239_1]
2. Glycine-cleavage complex, EC 1.4.4.2
   Glycine + H+ + Lipoylprotein -> CO2 + S Aminomethyldihydrolipoylprotein  (cytosol)
   Genes: CLOEV_RS02530 [WP_008709612_1] and gcvH [WP_034442373_1] and gcvPB [WP_034442385_1] and gcvPA [WP_034445393_1]

Alternate Carbon and Nitrogen source, Amines and Polyamines Metabolism
1. Betaine-aldehyde dehydrogenase, EC 1.2.1.8
   Betaine aldehyde + H2O + NADP+ -> Glycine betaine + 2 H+ + NADPH  (cytosol)
   Genes: CLOEV_RS00310 [WP_034441239_1]

Oxidative Phosphorylation
1. Calcium transport via ABC system, EC 3.6.3.8
   ATP [cytosol] + H2O [cytosol] + Calcium [extracellular space] -> ADP [cytosol] + Calcium [cytosol] + H+ [cytosol] + Phosphate [cytosol]
   Genes: CLOEV_RS01835 [WP_051484817_1]
2. Thioredoxin reductase (NADPH), EC 1.8.1.9
   H+ + NADPH + Oxidized thioredoxin -> NADP+ + Reduced thioredoxin  (cytosol)
   Genes: trxB [WP_008709723_1] or CLOEV_RS10780 [WP_008712805_1]

Other Amino Acid Metabolism
1. Choline dehydrogenase, EC 1.1.1.1
   Choline + NAD+ -> Betaine aldehyde + H+ + NADH  (cytosol)
   Genes: adhE [WP_034443695_1]

Secondary transporters
1. 2-dehydro-3-deoxy-D-gluconate transport via proton symport, reversible
   2-Dehydro-3-deoxy-D-gluconate [extracellular space] + H+ [extracellular space] <-> 2-Dehydro-3-deoxy-D-gluconate [cytosol] + H+ [cytosol]
   Genes: CLOEV_RS09850 [WP_008712567_1]

Folate biosynthesis
1. Dihydroneopterin aldolase
   Dihydroneopterin -> Glycolaldehyde + 2 Amino 4 hydroxy 6 hydroxymethyl 7 8 dihydropteridine  (cytosol)
   Genes: folK [WP_008713347_1]
2. PABB, EC 2.6.1.85
   Chorismate + Ammonium -> 4-amino-4-deoxychorismate + H2O  (cytosol)

Pyrimidine catabolism
1. Dihydrouracil dehydrogenase (NADP), EC 1.3.1.2
   5,6-dihydrouracil + NADP+ <-> H+ + NADPH + Uracil  (cytosol)
   Genes: preA [WP_051484879_1]

Fructose and mannose metabolism
1. D Fructose 1 phosphate D glyceraldehyde 3 phosphate lyase, EC 4.1.2.13
   D-Fructose 1-phosphate <-> Dihydroxyacetone phosphate + D-Glyceraldehyde  (cytosol)
   Genes: lsrF [WP_034443922_1]
2. Mannose 1 phosphate guanylyltransferase, EC 2.7.7.13
   GTP + H+ + D-Mannose 1-phosphate -> GDP-D-mannose + Diphosphate  (cytosol)
   Genes: CLOEV_RS12210 [WP_034444027_1]

Wood Ljungadhl Pathway
1. Formate Dehydrogenase(Ferredoxin dependent)
   CO2 + H+ + Ferredoxin (reduced form 4:2) -> Formate + Ferredoxin (oxidized form 4:2)  (cytosol)
   Genes: fdhF [WP_084482464_1]

Membrane bioenergetics
1. FMN reductase  NADPH dependent
   FMN + H+ + NADPH -> NADP+ + Flavin mononucleotide reduced  (cytosol)

One carbon pool by folate
1. Glycine cleavage complex, EC 2.1.2.10
   5,6,7,8-Tetrahydrofolate + S Aminomethyldihydrolipoylprotein -> 5,10-Methylenetetrahydrofolate + Ammonium + Dihydrolipolprotein  (cytosol)
   Genes: gcvT [WP_034442371_1] or (gcvT [WP_034442371_1] and gcvH [WP_034442373_1])

Putative Transporters
1. D-glucarate transport via proton symport, reversible
   D-Glucarate [extracellular space] + H+ [extracellular space] <-> D-Glucarate [cytosol] + H+ [cytosol]
   Genes: CLOEV_RS01080 [WP_034441393_1]
2. 4-aminobutyrate/glutamate antiport
   4-Aminobutanoate [cytosol] + L-Glutamate [extracellular space] <-> L-Glutamate [cytosol] + 4-Aminobutanoate [extracellular space]
   Genes: gadC [WP_034441358_1]

Glyoxylate Metabolism
1. Glycerate kinase, EC 2.7.1.31
   ATP + (R)-Glycerate -> 3-Phospho-D-glycerate + ADP + H+  (cytosol)
   Genes: CLOEV_RS02875 [WP_034441825_1]
2. OXACOAL, EC 6.2.1.8
   ATP + CoA + Oxalate -> AMP + Oxalyl-CoA + Diphosphate  (cytosol)

Calvin cycle/Pentose phosphate pathway
1. Glyoxalase I; Ni-dependent, EC 4.4.1.5
   (R)-S-Lactoylglutathione <-> Reduced glutathione + Methylglyoxal  (cytosol)
   Genes: CLOEV_RS11250 [WP_034443781_1]

Nitrite metabolism
1. Hydroxylamine reductase, EC 1.7.99.1
   2 H+ + NADH + Hydroxylamine -> H2O + NAD+ + Ammonium  (cytosol)
   Genes: WP_034445928.1
2. NTRARz
   Nitrate + Reduced thioredoxin -> H2O + Nitrite + Oxidized thioredoxin  (cytosol)
   Genes: ahpC [WP_034443187_1]

Terpenoid backbone biosynthesis
1. Hydroxymethylglutaryl-CoA lyase, EC 4.1.3.4
   Hydroxymethylglutaryl CoA -> Acetoacetate + Acetyl-CoA  (cytosol)
   Genes: CLOEV_RS13870 [WP_084482438_1]

Citrate cycle (TCA cycle)
1. Isocitrate dehydrogenase (NAD), EC 1.1.1.41
   Isocitrate + NAD+ <-> 2-Oxoglutarate + CO2 + NADH  (cytosol)
   Genes: CLOEV_RS13365 [WP_008709565_1]

Fatty acid elongation
1. B-ketoacyl synthetase (palmitate, n-C16:0), EC 2.3.1.85
   Acetyl-CoA + 20 H+ + 7 Malonyl-CoA + 14 NADPH -> 7 CO2 + 8 CoA + 6 H2O + Hexadecanoate (n-C16:0) + 14 NADP+  (cytosol)
   Genes: CLOEV_RS05610 [WP_008711257_1] and fabF [WP_008711267_1]

Starch and sucrose metabolism
1. Alpha glucosidase, EC 3.2.1.20
   H2O + Maltose -> 2 D-Glucose  (cytosol)
   Genes: malQ [WP_034442029_1]

Photosynthesis
1. Mehler reaction, EC 1.6.3.2
   H+ + NADPH + 0.5 O2 -> H2O + NADP+  (cytosol)
   Genes: CLOEV_RS08730 [WP_034443208_1]

1 2 Propanediol Catabolism
1. Methylmalonate-semialdehyde dehydrogenase (propanol), EC 1.2.1.87
   CoA + NAD+ + Propanal <-> H+ + NADH + Propanoyl-CoA  (cytosol)

Nicotinate and nicotinamide metabolism
1. NAPRTase, EC 2.4.2.11
   H+ + Nicotinate + 5-Phospho-alpha-D-ribose 1-diphosphate -> Nicotinate D-ribonucleotide + Diphosphate  (cytosol)
   Genes: CLOEV_RS02635 [WP_008709638_1]

Biomass and maintenance functions
1. Nucleoside-triphosphatase (ATP), EC 3.6.4.9
   ATP + H2O -> ADP + H+ + Phosphate  (cytosol)
   Genes: ftsH [WP_008711352_1] or dnaK [WP_034444045_1]
2. ATP maintenance requirement, EC 3.6.1.15, 3.6.1.3, 3.6.1.5
   ATP + H2O -> ADP + H+ + Phosphate  (cytosol)
   Genes: none (spontaneous)

Nitrate Reduction Pathway
1. Nitrite Reductase (hydroxylamine forming)
   5 H+ + Nitrite + 2 Ferredoxin (reduced form 4:2) -> H2O + 2 Ferredoxin (oxidized form 4:2) + Hydroxylamine  (cytosol)

Photorespiration/Glyoxylate Degredation
1. Oxalate decarboxylase, EC 4.1.1.2
   H+ + Oxalate -> CO2 + Formate  (cytosol)
   Genes: CLOEV_RS01380 [WP_034441450_1]

Aromatic Acid Breakdown
1. Phenylacetic acid transport via outer membrane porin
   Phenylacetic acid [extracellular space] <-> Phenylacetic acid [periplasm]

Sulfur metabolism
1. PAPSSH, EC 3.6.2.2
   H2O + 3'-Phosphoadenylyl sulfate -> 2 H+ + Adenosine 3',5'-bisphosphate + Sulfate  (cytosol)
2. Thiosulfate Reductase, EC 2.8.1.3
   2 Reduced glutathione + Thiosulfate <-> Oxidized glutathione + Hydrogen sulfide + Sulfite  (cytosol)

Gluconeogenesis
1. Pyruvate dehydrogenase (lipoamide), EC 1.2.4.1
   H+ + Pyruvate + Lipoamide -> CO2 + S-Acetyldihydrolipoamide  (cytosol)
   Genes: CLOEV_RS02530 [WP_008709612_1]
2. Pyruvate dehydrogenase (dihydrolipoamide) reversible, EC 2.3.1.12
   CoA + S-Acetyldihydrolipoamide <-> Acetyl-CoA + Dihydrolipoamide  (cytosol)

TCA cycle
1. Pyruvate dehydrogenase (dihydrolipoamide dehydrogenase) reversible, EC 1.8.1.4
   NAD+ + Dihydrolipoamide -> H+ + NADH + Lipoamide  (cytosol)
   Genes: CLOEV_RS02530 [WP_008709612_1] or WP_034445395.1

Respiration
1. Polyphosphate kinase
   ATP + Diphosphate -> ADP + Inorganic triphosphate  (cytosol)
   Genes: WP_034444925.1
2. Polyphosphate kinase
   ATP + Phosphate -> ADP + Diphosphate  (cytosol)
   Genes: WP_034444925.1

Pentose and glucuronate interconversions
1. Ribitol transport in via proton symporter
   H+ [extracellular space] + Ribitol [extracellular space] -> H+ [cytosol] + Ribitol [cytosol]
2. Ribitol dehydrogenase, EC 1.1.1.56
   NAD+ + Ribitol <-> H+ + NADH + D-Ribulose  (cytosol)

SUCC transport
1. Succinate transport via ABC system
   ATP [cytosol] + H2O [cytosol] + Succinate [extracellular space] -> ADP [cytosol] + H+ [cytosol] + Phosphate [cytosol] + Succinate [cytosol]
   Genes: CLOEV_RS03120 [WP_034441871_1]

Sulfur Cysteine and methionine metabolism
1. Ferredoxin-sulfite reductase, EC 1.8.7.1
   8 H+ + Sulfite + 6 Reduced ferredoxin -> 3 H2O + Hydrogen sulfide + 6 Oxidized ferredoxin  (cytosol)

ATP-driven transport
1. L-threonine transport via ABC system
   ATP [cytosol] + H2O [cytosol] + L-Threonine [extracellular space] -> ADP [cytosol] + H+ [cytosol] + Phosphate [cytosol] + L-Threonine [cytosol]
   Genes: CLOEV_RS03375 [WP_008710469_1] and CLOEV_RS03380 [WP_008710471_1] and CLOEV_RS03385 [WP_008710473_1] and CLOEV_RS03395 [WP_008710477_1] and CLOEV_RS03390 [WP_034441931_1]

Aminosugar metabolism
1. UDP-N-acetyl-D-glucosamine 2-epimerase (Hydrolysis), EC 5.1.3.7
   H2O + UDP-N-acetyl-D-glucosamine -> N-Acetyl-D-mannosamine + H+ + UDP  (cytosol)
   Genes: wecB [WP_034442852_1] or wecB [WP_034444221_1]